# Nitrogen metabolism - Limosilactobacillus reuteri TD1
KEGG pathway lrr00910
Organism: Limosilactobacillus reuteri TD1 (Prokaryotes > Bacteria > Bacilli > Limosilactobacillus)
Projected from a reference pathway through KEGG orthologs, so not all of it need apply to this organism.
Class: Metabolism > Energy metabolism

[Dissimilatory nitrate reduction, nitrate => ammonia (module M00530, partly present)]
(1) Nitrate => Nitrite. Nitrite + Acceptor + H2O <=> Nitrate + Reduced acceptor (R00798, EC 1.7.99.-). Catalysed by nitrate reductase / nitrite oxidoreductase, alpha subunit: N134_05430; nitrate reductase / nitrite oxidoreductase, beta subunit: N134_05425; nitrate reductase gamma subunit: N134_05415. Alternatively: Nitrate + Hydroquinone <=> Nitrite + Quinone + H2O (R09497, EC 1.7.5.1). Catalysed by nitrate reductase / nitrite oxidoreductase, alpha subunit: N134_05430; nitrate reductase / nitrite oxidoreductase, beta subunit: N134_05425; nitrate reductase gamma subunit: N134_05415.
(2) Nitrite => Ammonia. Reaction R00787 or R05712. No gene is listed for this step.

[Further reactions]
  Carbamoyl phosphate => Carbamate. ATP + Carbamate <=> ADP + Carbamoyl phosphate (R01395, EC 2.7.2.2). Catalysed by carbamate kinase: N134_02255.
  Ammonia => L-Glutamine. ATP + L-Glutamate + Ammonia <=> ADP + Orthophosphate + L-Glutamine (R00253, EC 6.3.1.2). Catalysed by glutamine synthetase: N134_06745.

[Other genes on the map]
  N134_05495: MFS transporter [K02575]
